AGORA2 Serratia liquefaciens ATCC 27592: Nucleotide salvage pathway
Organism: Serratia liquefaciens ATCC 27592
4 reactions and 4 genes.

1. Adenine Phosphoribosyltransferase (ADPT), EC 2.4.2.7, 2.4.2.8
   Adenine + 5-Phospho-alpha-D-ribose 1-diphosphate => AMP + Diphosphate  (cytosol)
   Genes: g.210587.CDS.1306

2. Guanine Phosphoribosyltransferase (GUAPRT), EC 2.4.2.22, 2.4.2.7, 2.4.2.8
   Guanine + 5-Phospho-alpha-D-ribose 1-diphosphate => GMP + Diphosphate  (cytosol)
   Genes: g.210587.CDS.3992 or g.210587.CDS.846

3. Hypoxanthine Phosphoribosyltransferase (Hypoxanthine) (HXPRT), EC 2.4.2.8
   Hypoxanthine + 5-Phospho-alpha-D-ribose 1-diphosphate => IMP + Diphosphate  (cytosol)
   Genes: g.210587.CDS.3992

4. uracil phosphoribosyltransferase (UPPRT), EC 2.4.2.9
   5-Phospho-alpha-D-ribose 1-diphosphate + uracil => Diphosphate + UMP  (cytosol)
   Genes: unknown gene and g.210587.CDS.3435

Genes: g.210587.CDS.1306, g.210587.CDS.3992, g.210587.CDS.846, g.210587.CDS.3435